Alternate Carbon Metabolism in Pseudomonas aeruginosa PAO1
Subsystem of pair2_40-160GAP (csiro/PLUM), a genome-scale metabolic model of Pseudomonas aeruginosa PAO1. It holds 19 reactions and 25 genes.
The model file names no subsystems; reactions are grouped by the subsystem or pathway that their identifiers have in BiGG, VMH, KEGG or MetaCyc, so a group may be only a fragment of its pathway.

1. N-acetylglucosamine-6-phosphate deacetylase, EC 3.5.1.25
   N-Acetyl-D-glucosamine 6-phosphate + H2O => Acetate + D-Glucosamine 6-phosphate  (cytosol)
   Genes: PA3758

2. alcohol dehydrogenase (glycerol), EC 1.1.1.21, 1.1.1.72
   D-Glyceraldehyde + H+ + NADH <=> Glycerol + NAD+  (cytosol)
   Genes: adhC [PA3629]

3. glycerol kinase, EC 2.7.1.30
   ATP + Glycerol => ADP + sn-Glycerol 3-phosphate + H+  (cytosol)
   Genes: glpK [PA3582] or PA3579 or PA1487

4. glycerol-3-phosphate dehydrogenase (NADP), EC 1.1.1.94
   sn-Glycerol 3-phosphate + NADP+ <=> Dihydroxyacetone phosphate + H+ + NADPH  (cytosol)
   Genes: gpsA [PA1614]

5. L-fuculose 1-phosphate aldolase, EC 4.1.2.17
   L-Fuculose 1-phosphate <=> Dihydroxyacetone phosphate + L-Lactaldehyde  (cytosol)
   Genes: PA1683

6. aldehyde dehydrogenase (acetaldehyde, NAD), EC 1.2.1.3, 1.2.1.5
   Acetaldehyde + H2O + NAD+ => Acetate + 2 H+ + NADH  (cytosol)
   Genes: exaC [PA1984] or PA4022 or PA0219 or PA5312

7. fatty acid oxidation (Butanoyl-CoA )
   Butanoyl-CoA + FAD + H2O + NAD+ => Acetoacetyl-CoA + FADH2 + H+ + NADH  (cytosol)

8. gluconokinase, EC 2.7.1.12
   ATP + D-Gluconate => 6-Phospho-D-gluconate + ADP + H+  (cytosol)
   Genes: PA2321 or PA2321

9. mannitol-1-phosphate 5-dehydrogenase, EC 1.1.1.17
   D-Mannitol 1-phosphate + NAD+ <=> D-Fructose 6-phosphate + H+ + NADH  (cytosol)
   Genes: mtlD [PA2342]

10. mannose-6-phosphate isomerase, EC 5.3.1.8
   D-Mannose 6-phosphate <=> D-Fructose 6-phosphate  (cytosol)
   Genes: wbpW [PA5452] or algA [PA3551]

11. methylmalonyl-CoA epimerase, EC 5.1.99.1
   (R)-Methylmalonyl-CoA <=> (S)-Methylmalonyl-CoA  (cytosol)

12. methylmalonyl-CoA mutase
   (R)-Methylmalonyl-CoA => Succinyl-CoA  (cytosol)

13. Phosphofructokinase, EC 2.7.1.11, 2.7.1.144, 2.7.1.56
   ATP + D-Tagatose 6-phosphate => ADP + H+ + D-Tagatose 1,6-biphosphate  (cytosol)
   Genes: fruK [PA3561]

14. phosphoglycolate phosphatase, EC 3.1.3.18
   2-Phosphoglycolate + H2O => Glycolate + Phosphate  (cytosol)
   Genes: PA3172 or PA3941 or PA0608

15. phosphomannomutase, EC 5.4.2.8
   D-Mannose 1-phosphate <=> D-Mannose 6-phosphate  (cytosol)
   Genes: algC [PA5322]

16. ribokinase, EC 2.7.1.15
   ATP + D-Ribose => ADP + H+ + alpha-D-Ribose 5-phosphate  (cytosol)
   Genes: rbsK [PA1950]

17. alpha,alpha-trehalase, EC 3.2.1.28
   H2O + Trehalose => 2 D-Glucose  (cytosol)
   Genes: treA [PA2416]

18. UDPglucose--hexose-1-phosphate uridylyltransferase, EC 2.7.7.12
   alpha-D-Galactose 1-phosphate + UDPglucose <=> D-Glucose 1-phosphate + UDPgalactose  (cytosol)
   Genes: galU [PA2023]

19. xylulokinase, EC 2.7.1.17
   ATP + D-Xylulose => ADP + H+ + D-Xylulose 5-phosphate  (cytosol)
   Genes: PA3024 or mtlY [PA2343]